Pentose and glucuronate interconversions in Klebsiella pneumoniae VAKPC297
Subsystem of AGORA2 Klebsiella pneumoniae VAKPC297, a genome-scale metabolic model of Klebsiella pneumoniae VAKPC297, version 2.01. It holds 34 reactions and 68 genes.
Reactions are grouped by the subsystem they have in other AGORA2 strains.

1. 2-dehydro-3-deoxy-D-pentonate aldolase (2DDPENGAL)
   2-Dehydro-3-deoxy-L-pentonate <=> glycolaldehyde + Pyruvate  (cytoplasm)
   Genes: WP_004151527.1 or WP_002887558.1

2. 2-Dehydro-3-deoxy-D-fuconate glycolaldehyde (DHDOFGA)
   2-Dehydro-3-deoxy-D-fuconate <=> (R)-lactaldehyde + Pyruvate  (cytoplasm)
   Genes: WP_004151527.1 or WP_002887558.1

3. lacaldehyde reductase (R-propane-1,2-diol forming) (LCARR), EC 1.1.1.77
   proton + (R)-lactaldehyde + Nicotinamide adenine dinucleotide - reduced <=> (R)-propane-1,2-diol + Nicotinamide adenine dinucleotide  (cytoplasm)
   Genes: HK45_RS06830 or WP_002882871.1 or WP_004151075.1

4. Lacaldehyde reductase (R-propane-1,2-diol forming), NADPH (LCARRy), EC 1.1.1.21
   proton + (R)-lactaldehyde + Nicotinamide adenine dinucleotide phosphate - reduced <=> (R)-propane-1,2-diol + Nicotinamide adenine dinucleotide phosphate  (cytoplasm)
   Genes: HK45_RS19510

5. arabinose-5-phosphate isomerase (A5PISO), EC 5.3.1.13
   D-ribulose 5-phosphate(2-) <=> D-Arabinose 5-phosphate  (cytoplasm)
   Genes: HK45_RS25395

6. ATP:D-arabinose 5-phosphotransferase (ARABDPT)
   D-Arabinose + ATP <=> ADP + D-Arabinose 5-phosphate + proton  (cytoplasm)
   Genes: HK45_RS20200 or HK45_RS25800

7. D-arabitol dehydrogenase (ABTDG), EC 1.1.1.11
   D-Arabitol + Nicotinamide adenine dinucleotide <=> proton + Nicotinamide adenine dinucleotide - reduced + D-xylulose  (cytoplasm)
   Genes: HK45_RS14805 or WP_002912678.1 or WP_002912678.1 or HK45_RS14805

8. xylose isomerase (XYLI1), EC 5.3.1.5
   aldehydo-D-xylose <=> D-xylulose  (cytoplasm)
   Genes: HK45_RS04170 or WP_002891476.1 or HK45_RS15110 or WP_002923185.1 or WP_002914200.1 or WP_002922139.1 or HK45_RS05070 or WP_002884631.1

9. L-arabinitol:NADP oxidoreductase (ABTOXy), EC 1.1.1.21
   L-arabinitol + Nicotinamide adenine dinucleotide phosphate <=> L-arabinose + proton + Nicotinamide adenine dinucleotide phosphate - reduced  (cytoplasm)

10. L-arabinose isomerase (ARAI), EC 5.3.1.4
   L-arabinose <=> L-Ribulose  (cytoplasm)
   Genes: HK45_RS18205 or WP_002888357.1 or HK45_RS02855 or HK45_RS00170 or WP_002903312.1

11. altronate hydrolase (ALTRH), EC 4.2.1.7
   D-Altronate => 2-Dehydro-3-deoxy-D-gluconate + Water  (cytoplasm)
   Genes: WP_002917898.1 or HK45_RS16870

12. 2-dehydro-3-deoxygluconokinase (DDGLK), EC 2.7.1.178, 2.7.1.45
   2-Dehydro-3-deoxy-D-gluconate + ATP => 2-Dehydro-3-deoxy-D-gluconate 6-phosphate + ADP + proton  (cytoplasm)
   Genes: HK45_RS22070

13. 2-deoxy-D-gluconate 3-dehydrogenase (DGC3D2)
   2-Dehydro-3-deoxy-D-gluconate + Nicotinamide adenine dinucleotide <=> 2,5-Diketo-3-deoxy-D-gluconate + proton + Nicotinamide adenine dinucleotide - reduced  (cytoplasm)
   Genes: WP_002901621.1 or WP_002916003.1 or HK45_RS19260 or HK45_RS21015

14. ATP:D-glucuronate 1-phosphotransferase (DGRNTPT)
   ATP + D-glucuronate <=> 1-Phospho-alpha-D-glucuronate + ADP  (cytoplasm)
   Genes: HK45_RS14825

15. 2-dehydro-L-gulonate reductase (NADPH) (DHGR)
   2-Dehydro-L-gulonate + proton + Nicotinamide adenine dinucleotide phosphate - reduced <=> L-Idonate + Nicotinamide adenine dinucleotide phosphate  (cytoplasm)
   Genes: WP_002908285.1 or WP_002908287.1

16. 2-deoxy-D-gluconate 3-dehydrogenase (DOGDH)
   2-Deoxy-D-gluconate + Nicotinamide adenine dinucleotide <=> 3-Dehydro-2-deoxy-D-gluconate + proton + Nicotinamide adenine dinucleotide - reduced  (cytoplasm)
   Genes: WP_002901621.1 or WP_002916003.1 or HK45_RS19260 or HK45_RS21015

17. D ribose aldose ketose isomerase (DRIBI)
   D-ribose <=> D-ribulose  (cytoplasm)
   Genes: HK45_RS08955

18. ribitol dehydrogenase (RBTDG), EC 1.1.1.56
   Nicotinamide adenine dinucleotide + D-ribitol <=> proton + Nicotinamide adenine dinucleotide - reduced + D-ribulose  (cytoplasm)
   Genes: HK45_RS14820 or HK45_RS14820

19. L-Galactono-1,4-lactone:oxygen 3-oxidoreductase (GLACOR)
   L-Galactono-1,4-lactone + O2 <=> L-ascorbate + Hydrogen peroxide + proton  (cytoplasm)
   Genes: WP_002883453.1

20. D-Galactono-1,4-lactone hydroxyacylhydrolase (GLHAH)
   gamma-D-Galactonolactone + Water <=> D-Galactonate + proton  (cytoplasm)
   Genes: WP_002889433.1 or WP_002910438.1

21. ATP:D-galacturonate 1-phosphotransferase (GLRNTPT)
   ATP + D-Galacturonate <=> ADP + D-Galacturonate 1-phosphate  (cytoplasm)
   Genes: WP_002912442.1

22. glucuronate isomerase (D-glucuronate) (GUI1), EC 5.3.1.12
   D-glucuronate <=> D-Fructuronate  (cytoplasm)
   Genes: HK45_RS16865 or WP_002917899.1

23. Mannonate oxidoreductase (MANAO), EC 1.1.1.57
   D-Mannonate + Nicotinamide adenine dinucleotide <=> D-Fructuronate + proton + Nicotinamide adenine dinucleotide - reduced  (cytoplasm)
   Genes: HK45_RS21860 or WP_002903726.1 or WP_004151120.1

24. glucuronate isomerase (D-galacturonate) (GUI2), EC 5.3.1.12
   D-Galacturonate <=> D-Tagaturonate  (cytoplasm)
   Genes: HK45_RS16865 or WP_002917899.1

25. tagaturonate reductase (TAGURr), EC 1.1.1.58
   D-Altronate + Nicotinamide adenine dinucleotide <=> proton + Nicotinamide adenine dinucleotide - reduced + D-Tagaturonate  (cytoplasm)
   Genes: WP_002887601.1 or HK45_RS05595 or WP_002904602.1 or HK45_RS25840

26. 3-keto-L-gulonate 6-phosphate decarboxylase (KG6PDC), EC 4.1.1.85
   3-keto-L-gulonate-6-phosphate + proton => Carbon dioxide + L-Xylulose 5-phosphate  (cytoplasm)
   Genes: HK45_RS09385

27. L-ribulose-5-phosphate 3-epimerase (RB5PE)
   L-Ribulose 5-phosphate <=> L-Xylulose 5-phosphate  (cytoplasm)
   Genes: 1284831.3.1476_38.peg or 1284831.3.4291_38.peg or 1284831.3.5417_38.peg

28. D-mannonate hydrolyase (MNNH), EC 4.2.1.8
   D-Mannonate => 2-Dehydro-3-deoxy-D-gluconate + Water  (cytoplasm)
   Genes: WP_002912952.1 or HK45_RS23450 or HK45_RS25330 or WP_002918448.1 or HK45_RS14015

29. ATP:D-ribulose-5-phosphate 1-phosphotransferase (PRKIN), EC 2.7.1.19
   ATP + D-ribulose 5-phosphate(2-) <=> ADP + proton + D-Ribulose 1,5-bisphosphate  (cytoplasm)
   Genes: WP_002920153.1 or HK45_RS17830

30. L-ribulose-phosphate 4-epimerase (RBP4E), EC 5.1.3.4
   L-Ribulose 5-phosphate <=> D-xylulose 5-phosphate(2-)  (cytoplasm)
   Genes: WP_002885687.1 or HK45_RS18200 or WP_002888353.1

31. Rhamnulokinase (RMK2), EC 2.7.1.5
   ATP + L-xylulose <=> ADP + proton + L-Xylulose 1-phosphate  (cytoplasm)
   Genes: HK45_RS22405 or WP_002882885.1

32. UDP galactose:undecaprenyl-phosphate galactose phosphotransferase (UCPGPT)
   Undecaprenyl phosphate + UDP-D-galactose(2-) <=> alpha-D-Galactosyl-diphosphoundecaprenol + UMP  (cytoplasm)
   Genes: HK45_RS14630

33. UDP-glucose 4,6-hydro-lyase (UDP-4-dehydro-6-deoxy-D-glucose-forming) (UDPG46HL)
   UDPglucose <=> Water + UDP-4-dehydro-6-deoxy-D-glucose  (cytoplasm)
   Genes: HK45_RS23450 or WP_002912952.1 or HK45_RS25330 or WP_002918448.1

34. UDPglucoseNAD+ oxidoreductase (UDPGDr), EC 1.1.1.22
   Water + 2 Nicotinamide adenine dinucleotide + UDPglucose <=> 3 proton + 2 Nicotinamide adenine dinucleotide - reduced + UDP-D-glucuronate  (cytoplasm)
   Genes: WP_004152483.1 or HK45_RS14585

Genes: WP_004151527.1, WP_002887558.1, HK45_RS25395, HK45_RS14805, WP_002912678.1, WP_002917898.1, HK45_RS16870, HK45_RS20200, HK45_RS25800, HK45_RS18205, WP_002888357.1, HK45_RS02855, HK45_RS00170, WP_002903312.1, HK45_RS22070, WP_002901621.1, WP_002916003.1, HK45_RS19260, HK45_RS21015, HK45_RS14825, WP_002908285.1, WP_002908287.1, HK45_RS08955, WP_002883453.1, WP_002889433.1, WP_002910438.1, WP_002912442.1, HK45_RS16865, WP_002917899.1, HK45_RS09385, HK45_RS06830, WP_002882871.1, WP_004151075.1, HK45_RS19510, HK45_RS21860, WP_002903726.1, WP_004151120.1, WP_002912952.1, HK45_RS23450, HK45_RS25330, WP_002918448.1, HK45_RS14015, WP_002920153.1, HK45_RS17830, 1284831.3.1476_38.peg, 1284831.3.4291_38.peg, 1284831.3.5417_38.peg, WP_002885687.1, HK45_RS18200, WP_002888353.1, HK45_RS14820, HK45_RS22405, WP_002882885.1, WP_002887601.1, HK45_RS05595, WP_002904602.1, HK45_RS25840, HK45_RS14630, WP_004152483.1, HK45_RS14585, HK45_RS04170, WP_002891476.1, HK45_RS15110, WP_002923185.1, WP_002914200.1, WP_002922139.1, HK45_RS05070, WP_002884631.1